Purine metabolism in an organism or community that the file does not name
Subsystem of SRR9274918.asm1 (Gibbons-Lab/2021_microbiome_course_data), a genome-scale metabolic model of an organism or community that the file does not name. It holds 12 reactions and 9 genes.
The model file names no subsystems; reactions are grouped by the subsystem or pathway that their identifiers have in BiGG, VMH, KEGG or MetaCyc, so a group may be only a fragment of its pathway.

1. DGTP:pyruvate 2-O-phosphotransferase, cytosol (AGPOP), EC 2.7.1.40
   DGDP + H+ + Phosphoenolpyruvate -> DGTP + Pyruvate  (cytosol)
   Genes: k141_18_12

2. ANTDR
   ATP + Reduced FMN -> DATP + FMN C17H19N4O9P + H2O  (cytosol)
   Genes: k141_12_4

3. AP3S
   ADP + ATP + 4 H+ -> P1,P3-Bis(5-adenosyl) triphosphate + Diphosphate  (cytosol)
   Genes: k141_93_5

4. TPHAP
   H2O + P1,P3-Bis(5-adenosyl) triphosphate -> ADP + AMP + 5 H+  (cytosol)

5. ATAH_1
   Allantoate + H2O <-> (-)-Ureidoglycolate + Urea  (cytosol)

6. Deoxyguanosine kinase (DGNSK), EC 2.7.1.113, 2.7.1.145, 2.7.1.74
   ATP + Deoxyguanosine -> ADP + DGMP + H+  (cytosol)
   Genes: k141_25_29

7. GDPDPKE
   ATP + GTP + 6 H+ -> AMP + PppGpp  (cytosol)
   Genes: k141_115_15 or k141_57_73

8. GDTPR
   H2O + PppGpp -> 8 H+ + Phosphate + Guanosine 3',5'-bis(diphosphate)  (cytosol)
   Genes: k141_18_42 or k141_57_73

9. PPGPPDPE
   H2O + PppGpp -> GTP + 7 H+ + Diphosphate  (cytosol)
   Genes: k141_115_15

10. Ribosylpyrimidine nucleosidase (GNNUC), EC 3.2.2.1, 3.2.2.8
   Guanosine + H2O -> Guanine + D-Ribose  (cytosol)
   Genes: k141_63_18 or k141_98_28

11. RNTR2_2
   Reduced FMN + GTP -> DGTP + FMN C17H19N4O9P + H2O  (cytosol)
   Genes: k141_12_4

12. DATP:pyruvate O2-phosphotransferase Purine metabolism EC:2.7.1.40 (r0280)
   DADP + H+ + Phosphoenolpyruvate -> DATP + Pyruvate  (cytosol)
   Genes: k141_18_12

Genes: k141_18_12, k141_12_4, k141_93_5, k141_25_29, k141_115_15, k141_57_73, k141_18_42, k141_63_18, k141_98_28